One subsystem of I49 (AGStecher/OMM12-Resource), a genome-scale metabolic model of Limosilactobacillus reuteri: 7 reactions and 2 genes.

1. alpha,alpha-Trehalose:orthophosphate beta-D-glucosyltransferase, EC 2.4.1.64
   Phosphate + TRHL -> D-Glucose + beta-D-Glucose 1-phosphate  (cytosol)
   Genes: QQR15522_1
   KEGG R02727, R06053; MetaNetX MNXR107696

2. ATP:D-glucose 6-phosphotransferase, EC 2.7.1.1, 2.7.1.2
   D-Glucose + ATP -> H+ + ADP + D-glucose-6-phosphate  (cytosol)
   Genes: QQR14488_1
   KEGG R00299; MetaNetX MNXR100612

3. beta-D-Glucose 1-phosphate 1,6-phosphomutase, EC 5.4.2.6
   beta-D-Glucose 1-phosphate <-> beta-D-Glucose 6-phosphate  (cytosol)
   KEGG R02728; MetaNetX MNXR102549

4. alpha,alpha-Trehalose:orthophosphate beta-D-glucosyltransferase, EC 2.4.1.64
   Phosphate + TRHL -> beta-D-Glucose 1-phosphate + beta-D-Glucose  (cytosol)
   Genes: QQR15522_1

5. ATP:beta-D-glucose 6-phosphotransferase, EC 2.7.1.1, 2.7.1.2
   ATP + beta-D-Glucose -> H+ + ADP + beta-D-Glucose 6-phosphate  (cytosol)
   Genes: QQR14488_1
   KEGG R01600; MetaNetX MNXR107081

6. alpha,alpha-Trehalose:orthophosphate beta-D-glucosyltransferase, EC 2.4.1.64
   Phosphate + TRHL -> beta-D-Glucose 1-phosphate + ALPHA-D-GLUCOSE  (cytosol)
   Genes: QQR15522_1

7. ATP:alpha-D-glucose 6-phosphotransferase, EC 2.7.1.1, 2.7.1.2
   ATP + ALPHA-D-GLUCOSE -> H+ + ADP + 6-O-phosphonato-alpha-D-glucopyranose  (cytosol)
   Genes: QQR14488_1

Subsystem: trehalose degradation IV